Pathway: Teichoic acid biosynthesis - Enterobacter sp. YSU
KEGG pathway enty00552
Organism: Enterobacter sp. YSU (Prokaryotes > Bacteria > Enterobacteria > Enterobacter)
The steps and any description are KEGG's general ones. This genome's genes are matched to them by orthology.
Only part of this genome's gene assignments is listed here.
Class: Metabolism > Glycan biosynthesis and metabolism

Reactions
di-trans,poly-cis-Undecaprenyl diphosphate => di-trans,poly-cis-Undecaprenyl phosphate. di-trans,poly-cis-Undecaprenyl diphosphate + H2O <=> di-trans,poly-cis-Undecaprenyl phosphate + Orthophosphate (R05627, EC 3.6.1.27). Catalysed by undecaprenyl-diphosphatase: bacA (H2Z33_11840); undecaprenyl-diphosphatase: ybjG (H2Z33_00365).
UDP-N-acetyl-D-glucosamine + di-trans,poly-cis-Undecaprenyl phosphate => N-Acetyl-alpha-D-glucosaminyl-diphospho-ditrans,octacis-undecaprenol. UDP-N-acetyl-D-glucosamine + di-trans,poly-cis-Undecaprenyl phosphate <=> N-Acetyl-alpha-D-glucosaminyl-diphospho-ditrans,octacis-undecaprenol + UMP (R12859, EC 2.7.8.33). Catalysed by UDP-GlcNAc:undecaprenyl-phosphate/decaprenyl-phosphate GlcNAc-1-phosphate transferase: wecA (H2Z33_06930).
UDP-N-acetyl-alpha-D-glucosamine => UDP-2-acetamido-4-dehydro-2,6-dideoxyglucose. UDP-N-acetyl-alpha-D-glucosamine <=> UDP-2-acetamido-4-dehydro-2,6-dideoxyglucose + H2O (R10266, EC 4.2.1.135). Catalysed by UDP-N-acetylglucosamine 4,6-dehydratase: H2Z33_16790.
